# De Novo Triacylglycerol Biosynthesis TG(8:0/a-13:0/21:0) (SMP0037382, PW038285)

Organism: Homo sapiens
Category: Metabolic

## Description
A triglyceride (TG, triacylglycerol, TAG, or triacylglyceride) is an ester derived from glycerol and three fatty acids. Triglycerides are the main constituents of body fat in humans and other animals, as well as vegetable fat. They are also present in the blood to enable the bidirectional transference of adipose fat and blood glucose from the liver, and are a major component of human skin oils. (Wikipedia) De novo biosynthesis of triglycerides is also known as the phosphatidic acid pathway, and it is mainly associated with the liver and adipose tissue. All membrane-localized enzymes are coloured dark green in the image. First, dihydroxyacetone phosphate (or glycerone phosphate) from glycolysis is used by the cytosolic enzyme glycerol-3-phosphate dehydrogenase [NAD(+)] to synthesize sn-glycerol 3-phosphate. Second, the mitochondrial outer membrane enzyme glycerol-3-phosphate acyltransferase esterifies an acyl-group to the sn-1 position of sn-glycerol 3-phosphate to form 1-acyl-sn-glycerol 3-phosphate (lysophosphatidic acid or LPA). The next three steps are localized to the endoplasmic reticulum membrane. The enzyme 1-acyl-sn-glycerol-3-phosphate acyltransferase converts LPA into phosphatidic acid (1,2-diacyl-sn-glycerol 3-phosphate) by esterifying an acyl-group to the sn-2 position of the glycerol backbone. Next, magnesium-dependent phosphatidate phosphatase catalyzes the conversion of phosphatidic acid into diacylglycerol. Last, the enzyme diacylglycerol O-acyltransferase synthesizes triacylglycerol from diacylglycerol and a fatty acyl-CoA.

## Proteins
Glycerol-3-phosphate acyltransferase 1, mitochondrial (GPAM, Q9HCL2); Glycerol-3-phosphate dehydrogenase [NAD(+)], cytoplasmic (GPD1, P21695); 1-acyl-sn-glycerol-3-phosphate acyltransferase alpha (AGPAT1, Q99943); Diacylglycerol O-acyltransferase 1 (DGAT1, O75907); Phosphatidate phosphatase LPIN1 (LPIN1, Q14693)

## Metabolites
Anteisotridecanoyl-CoA; Coenzyme A; DG(8:0/a-13:0/0:0); Dihydroxyacetone phosphate; Glycerol 3-phosphate; Heneicosanoyl-CoA; Hydrogen Ion; LPA(8:0/0:0); NAD; NADH; Octanoyl-CoA; PA(8:0/a-13:0); Phosphate; TG(8:0/a-13:0/21:0); Water

## Reactions and transport
1. NADH + Dihydroxyacetone phosphate + Hydrogen Ion => NAD + Glycerol 3-phosphate; catalyst: Glycerol-3-phosphate dehydrogenase [NAD(+)], cytoplasmic (GPD1)
2. Octanoyl-CoA + Glycerol 3-phosphate => Coenzyme A + LPA(8:0/0:0); catalyst: Glycerol-3-phosphate acyltransferase 1, mitochondrial (GPAM)
3. LPA(8:0/0:0) + Anteisotridecanoyl-CoA => Coenzyme A + PA(8:0/a-13:0); catalyst: 1-acyl-sn-glycerol-3-phosphate acyltransferase alpha (AGPAT1)
4. Water + PA(8:0/a-13:0) => DG(8:0/a-13:0/0:0) + Phosphate; catalyst: Phosphatidate phosphatase LPIN1 (LPIN1)
5. Heneicosanoyl-CoA + DG(8:0/a-13:0/0:0) => Coenzyme A + TG(8:0/a-13:0/21:0); catalyst: Diacylglycerol O-acyltransferase 1 (DGAT1)

## Linked pathways
Glycolysis via Dihydroxyacetone phosphate

## References
PMID 18238778, PMID 21873652, PMID 16214399, PMID 8944226, PMID 24549054, PMID 7772607, PMID 14702039, PMID 17974005